Pentose phosphate pathway in Listeria monocytogenes serotype 1/2a str. 88-0478
Subsystem of 1196176.3 (emmamglass/PATHGENN), a genome-scale metabolic model of Listeria monocytogenes serotype 1/2a str. 88-0478. It holds 19 reactions and 48 genes.
The model file names no subsystems; reactions are grouped by the subsystem or pathway that their identifiers have in BiGG, VMH, KEGG or MetaCyc, so a group may be only a fragment of its pathway.
Gene identifiers with a prefix, such as mbj:KQ51_01759, appear to be sequence matches in KEGG and can belong to other species.

1. Ribokinase, EC 2.7.1.15
   D-Ribose + ATP <-> ADP + H+ + ribose-5-phosphate  (cytosol)
   Genes: mbj:KQ51_01759 or pmai:CF386_10705 or sera:Ser39006_001455 or pvl:AOB99_08105

2. 5-phosphoribose isomerase, EC 5.3.1.6
   ribose-5-phosphate <-> D-Ribulose5-phosphate  (cytosol)
   Genes: twi:Thewi_0157 or lmo:lmo2662 or lmom:IJ09_11365 or lmn:LM5578_1057 or lmn:LM5578_0816 or lmn:LM5578_0521 or lmo:lmo0345

3. Erythrose-4-Phosphate Epimerase, EC 5.1.3.1
   D-Ribulose5-phosphate <-> D-Xylulose5-phosphate  (cytosol)
   Genes: lmn:LM5578_0522 or lmo:lmo0735 or cml:BN424_1535 or lmn:LM5578_0528 or lmn:LM5578_0201 or lmo:lmo2661 or lmn:LM5578_2020

4. Transketolase, EC 2.2.1.1
   D-Xylulose5-phosphate + alpha-D-Ribose 5-phosphate <-> Glyceraldehyde3-phosphate + Sedoheptulose7-phosphate  (cytosol)
   Genes: lmn:LM5578_1114 or lmn:LM5578_0377 or lmn:LM5578_1443 or lmo:lmo1033 or lmo:lmo2660 or apv:Apar_0129

5. D-Fructose 6-phosphate:D-glyceraldehyde-3-phosphate glycolaldehyde transferase, EC 2.2.1.1
   D-Xylulose5-phosphate + D-Erythrose4-phosphate <-> 6-O-phosphonato-beta-D-fructofuranose + Glyceraldehyde3-phosphate  (cytosol)
   Genes: lmn:LM5578_1114 or lmn:LM5578_0377 or lmn:LM5578_1443 or lmo:lmo1033 or lmo:lmo2660 or apv:Apar_0129

6. Transaldolase, EC 2.2.1.2
   Glyceraldehyde3-phosphate + Sedoheptulose7-phosphate <-> D-fructose-6-phosphate + D-Erythrose4-phosphate  (cytosol)
   Genes: aoe:Clos_2596 or lmo:lmo2743 or carn:FPV25_01390 or lmo:lmo0343

7. 2-Dehydro-3-Deoxy-D-Gluconate-6-Phosphate D-Glyceraldehyde-3-Phosphate-Lyase, EC 4.1.2.-, 4.1.2.14
   2-Keto-3-deoxy-6-phosphogluconate <-> Pyruvate + Glyceraldehyde3-phosphate  (cytosol)
   Genes: lmr:LMR479A_2079 or lsg:lse_2550

8. 2-Deoxy-D-Ribose-5-Phosphate Acetaldehyde-Lyase (D-Glyceraldehyde-3-Phosphate-Forming), EC 4.1.2.4
   deoxyribose-5-phosphate <-> Acetaldehyde + Glyceraldehyde3-phosphate  (cytosol)
   Genes: lmn:LM5578_2197

9. D-Arabino-Hex-3-Ulose-6-Phosphate Isomerase, EC 5.3.1.27
   D-arabino-6-Phospho-hex-3-ulose <-> 6-O-phosphonato-beta-D-fructofuranose  (cytosol)
   Genes: jeo:JMA_08730 or ciu:G4D55_20120

10. Phosphogluconate Dehydrogenase (Decarboxylating), EC 1.1.1.351, 1.1.1.44
   6-Phospho-D-gluconate + NADP <-> NADPH + CO2 + D-Ribulose5-phosphate  (cytosol)
   Genes: lmo:lmo1376 or snu:SPNA45_01674 or mkr:MKOR_00050

11. 5-phosphoribose pyrophosphorylase, EC 2.7.6.1
   ATP + ribose-5-phosphate <-> AMP + H+ + PRPP  (cytosol)
   Genes: lmo:lmo0509 or lmo:lmo0199

12. ATP:(R)-glycerate 2-phosphotransferase, EC 2.7.1.-, 2.7.1.165, 2.7.1.31
   ATP + Glycerate <-> ADP + H+ + 2-Phospho-D-glycerate  (cytosol)
   Genes: caer:CSV91_07250 or lmn:LM5578_0123 or lmn:LM5578_0025

13. 6-phosphoglucose dehydrogenase, EC 1.1.1.49
   NADP + beta-D-Glucose 6-phosphate <-> 6-phospho-D-glucono-1-5-lactone + NADPH + H+  (cytosol)
   Genes: lmn:LM5578_2179

14. 6-Phosphogluconolactonase, EC 3.1.1.31
   H2O + 6-phospho-D-glucono-1-5-lactone <-> H+ + 6-Phospho-D-gluconate  (cytosol)
   Genes: lmn:LM5578_0586

15. Gluconokinase, EC 2.7.1.12
   GLCN + ATP <-> ADP + H+ + 6-Phospho-D-gluconate  (cytosol)
   Genes: lmo:lmo2712

16. Phosphoglucomutase, EC 5.4.2.2, 5.4.2.7
   Ribose 1-phosphate <-> alpha-D-Ribose 5-phosphate  (cytosol)
   Genes: salx:SALLE_v1c03860 or lmo:lmo1954 or lmn:LM5578_2670

17. ATP:2-dehydro-3-deoxy-D-gluconate 6-phosphotransferase, EC 2.7.1.45
   2-keto-3-deoxygluconate + ATP <-> 2-Dehydro-3-deoxy-D-galactonate 6-phosphate + ADP + H+  (cytosol)
   Genes: sulz:C1J03_17390

18. 2-Deoxy-D-ribose 1-phosphate 1,5-phosphomutase, EC 5.4.2.7
   deoxyribose-1-phosphate <-> deoxyribose-5-phosphate  (cytosol)
   Genes: lmo:lmo1954

19. Deoxyribokinase, EC 2.7.1.15
   deoxyribose-5-phosphate + ADP + H+ <-> Thyminose + ATP  (cytosol)
   Genes: mbj:KQ51_01759 or pmai:CF386_10705 or sera:Ser39006_001455 or pvl:AOB99_08105

Genes: lmn:LM5578_1114, lmn:LM5578_0377, lmn:LM5578_1443, lmo:lmo1033, lmo:lmo2660, apv:Apar_0129, mbj:KQ51_01759, pmai:CF386_10705, sera:Ser39006_001455, pvl:AOB99_08105, aoe:Clos_2596, lmo:lmo2743, carn:FPV25_01390, lmo:lmo0343, twi:Thewi_0157, lmo:lmo2662, lmom:IJ09_11365, lmn:LM5578_1057, lmn:LM5578_0816, lmn:LM5578_0521, lmo:lmo0345, lmn:LM5578_0522, lmo:lmo0735, cml:BN424_1535, lmn:LM5578_0528, lmn:LM5578_0201, lmo:lmo2661, lmn:LM5578_2020, caer:CSV91_07250, lmn:LM5578_0123, lmn:LM5578_0025, lmo:lmo1376, snu:SPNA45_01674, mkr:MKOR_00050, lmn:LM5578_2179, jeo:JMA_08730, ciu:G4D55_20120, lmr:LMR479A_2079, lsg:lse_2550, salx:SALLE_v1c03860, lmo:lmo1954, lmn:LM5578_2670, lmo:lmo2712, lmo:lmo0509, lmo:lmo0199, sulz:C1J03_17390, lmn:LM5578_2197, lmn:LM5578_0586